One subsystem of workspaceWorkingMsiModel25Aug (franciscozorrilla/Chalmers-iGEM2018), a genome-scale metabolic model of an organism or community that the file does not name: 12 reactions.

1. Stearoyl Coenzyme A 9-Desaturase, EC 1.14.19.1
   m02039c + m02495c + m02555c + m02630c => m00129c + 2 m02040c + m02554c

2. Stearoyl Coenzyme A 9-Desaturase, EC 1.14.19.1
   m02039c + m02495c + m02555c + m02630c => m00118c + 2 m02040c + m02554c

3. Stearoyl Coenzyme A 9-Desaturase, EC 1.14.19.1
   m02039c + m02495c + m02555c + m02630c => m01141c + 2 m02040c + m02554c

4. HMR_2286, EC 1.14.19.1
   m02039c + m02555c + m02630c + m02678c => 2 m02040c + m02554c + m02677c

5. Stearoyl Coenzyme A 9-Desaturase, EC 1.14.19.1
   m02039c + m02555c + m02630c + m02678c => m01191c + 2 m02040c + m02554c

6. Stearoyl Coenzyme A 9-Desaturase, EC 1.14.19.1
   m02039c + m02555c + m02630c + m02941c => m00020c + 2 m02040c + m02554c

7. Stearoyl Coenzyme A 9-Desaturase, EC 1.14.19.1
   m02039c + m02555c + m02630c + m02941c => m01586c + 2 m02040c + m02554c

8. HMR_2294, EC 1.14.19.1
   m02039c + m02555c + m02630c + m02941c => 2 m02040c + m02554c + m02647c

9. HMR 2359, EC 1.14.19.-
   m02039c + m02555c + m02630c + m02647c => m00106c + 2 m02040c + m02554c

10. Stearoyl Coenzyme A 9-Desaturase, EC 1.14.19.1
   m02039c + m02555c + m02630c + m02941c => m00127c + 2 m02040c + m02554c

11. Stearoyl Coenzyme A 9-Desaturase, EC 1.14.19.1
   m02039c + m02555c + m02630c + m02941c => m00116c + 2 m02040c + m02554c

12. HMR 2365, EC 1.14.19.-
   m00123c + m02039c + m02555c + m02630c => m00101c + 2 m02040c + m02554c

Subsystem: Fatty acid desaturation (even-chain)